Cardiolipin Biosynthesis CL(i-13:0/i-20:0/a-21:0/i-15:0) (SMP0059584, PW060523)

Organism: Homo sapiens
Category: Disease

Reactions and transport
1. NADH + Dihydroxyacetone phosphate + Hydrogen Ion => NAD + Glycerol 3-phosphate; enzyme: Glycerol-3-phosphate dehydrogenase [NAD(+)], cytoplasmic (GPD1)
2. Isotridecanoyl-CoA + Glycerol 3-phosphate => Coenzyme A + LPA(i-13:0/0:0); enzyme: Glycerol-3-phosphate acyltransferase 1, mitochondrial (GPAM)
3. LPA(i-13:0/0:0) + Isoeicosanoyl-CoA => Coenzyme A + PA(i-13:0/i-20:0); enzyme: 1-acyl-sn-glycerol-3-phosphate acyltransferase epsilon (AGPAT5)
4. Cytidine triphosphate + PA(i-13:0/i-20:0) => CDP-DG(i-13:0/i-20:0) + Pyrophosphate; enzyme: Phosphatidate cytidylyltransferase 2 (CDS2); EC 2.7.7.41
5. CDP-DG(i-13:0/i-20:0) + Glycerol 3-phosphate => Cytidine monophosphate + PGP(i-13:0/i-20:0); enzyme: CDP-diacylglycerol--glycerol-3-phosphate 3-phosphatidyltransferase, mitochondrial (PGS1); EC 2.7.8.5
6. Water + PGP(i-13:0/i-20:0) => PG(i-13:0/i-20:0) + Phosphate; enzyme: Phosphatidylglycerophosphatase and protein-tyrosine phosphatase 1 (PTPMT1)
7. PG(i-13:0/i-20:0) + CDP-DG(a-21:0/i-15:0) => Cytidine monophosphate + CL(i-13:0/i-20:0/a-21:0/i-15:0); enzyme: Cardiolipin synthase (CRLS1)

Linked pathways
Glycolysis via Dihydroxyacetone phosphate

Proteins
Phosphatidate cytidylyltransferase 2 (CDS2, O95674); Cardiolipin synthase (CRLS1, Q9UJA2); CDP-diacylglycerol--glycerol-3-phosphate 3-phosphatidyltransferase, mitochondrial (PGS1, Q32NB8); Glycerol-3-phosphate acyltransferase 1, mitochondrial (GPAM, Q9HCL2); Glycerol-3-phosphate dehydrogenase [NAD(+)], cytoplasmic (GPD1, P21695); Phosphatidylglycerophosphatase and protein-tyrosine phosphatase 1 (PTPMT1, Q8WUK0); 1-acyl-sn-glycerol-3-phosphate acyltransferase epsilon (AGPAT5, Q9NUQ2)

Metabolites
CDP-DG(a-21:0/i-15:0); CDP-DG(i-13:0/i-20:0); CL(i-13:0/i-20:0/a-21:0/i-15:0); Coenzyme A; Cytidine monophosphate; Cytidine triphosphate; Dihydroxyacetone phosphate; Glycerol 3-phosphate; Hydrogen Ion; Isoeicosanoyl-CoA; Isotridecanoyl-CoA; LPA(i-13:0/0:0); NAD; NADH; PA(i-13:0/i-20:0); PG(i-13:0/i-20:0); PGP(i-13:0/i-20:0); Phosphate; Pyrophosphate; Water

Description
Cardiolipin (CL) is an important component of the inner mitochondrial membrane where it constitutes about 20% of the total lipid composition. It is essential for the optimal function of numerous enzymes that are involved in mitochondrial energy metabolism. (Wikipedia) Cardiolipin biosynthesis occurs mainly in the mitochondria, but there also exists an alternative synthesis route for CDP-diacylglycerol that takes place in the endoplasmic reticulum. This second route may supplement this pathway. All membrane-localized enzymes are coloured dark green in the image. First, dihydroxyacetone phosphate (or glycerone phosphate) from glycolysis is used by the cytosolic enzyme glycerol-3-phosphate dehydrogenase [NAD(+)] to synthesize sn-glycerol 3-phosphate. Second, the mitochondrial outer membrane enzyme glycerol-3-phosphate acyltransferase esterifies an acyl-group to the sn-1 position of sn-glycerol 3-phosphate to form 1-acyl-sn-glycerol 3-phosphate (lysophosphatidic acid or LPA). Third, the enzyme 1-acyl-sn-glycerol-3-phosphate acyltransferase converts LPA into phosphatidic acid (PA or 1,2-diacyl-sn-glycerol 3-phosphate) by esterifying an acyl-group to the sn-2 position of the glycerol backbone. PA is then transferred to the inner mitochondrial membrane to continue cardiolipin synthesis. Fourth, magnesium-dependent phosphatidate cytidylyltransferase catalyzes the conversion of PA into CDP-diacylglycerol. Fifth, CDP-diacylglycerol--glycerol-3-phosphate 3-phosphatidyltransferase synthesizes phosphatidylglycerophosphate (PGP). Sixth, phosphatidylglycerophosphatase and protein-tyrosine phosphatase dephosphorylates PGP to form phosphatidylglycerol (PG). Last, cardiolipin synthase catalyzes the synthesis of cardiolipin by transferring a phosphatidyl group from a second CDP-diacylglycerol to PG. It requires a divalent metal cation cofactor. Newly synthesized cardiolipins undergo remodeling, a process carried out by the enzyme tafazzin. A mutated tafazzin gene disrupts this post-synthetic remodeling and causes Barth syndrome (BTHS), an X-linked human disease (PMID: 16973164). BTHS patients seem to lack acyl specificity and consequently, many potential cardiolipin species can exist (PMID: 16226238).

References
PMID 16678169, PMID 21173190, PMID 22409430, PMID 18238778, PMID 16460752, PMID 24549054, PMID 7772607, PMID 14702039, PMID 17974005